# Methane metabolism - Bradyrhizobium genosp. L
KEGG pathway bgk00680
Organism: Bradyrhizobium genosp. L (Prokaryotes > Bacteria > Alphaproteobacteria > Bradyrhizobium)
Projected from a reference pathway through KEGG orthologs, so not all of it need apply to this organism.
Class: Metabolism > Energy metabolism

Methane is metabolized principally by methanotrophs and methanogens in the global carbon cycle. Methanotrophs consume methane as the only source of carbon, while methanogens produce methane as a metabolic byproduct. Methylotrophs, which are microorganisms that can obtain energy for growth by oxidizing one-carbon compounds, such as methanol and methane, are situated between methanotrophs and methanogens. Methanogens can obtain energy for growth by converting a limited number of substrates to methane under anaerobic conditions. Three types of methanogenic pathways are known: CO2 to methane, methanol to methane, and acetate to methane. Methanogens use 2-mercaptoethanesulfonate (CoM; coenzyme M) as the terminal methyl carrier in methanogenesis and have four enzymes for CoM biosynthesis. Coenzyme B-Coenzyme M heterodisulfide reductase (Hdr), requiring for the final reaction steps of methanogenic pathway, is divided into two types: cytoplasmic HdrABC in most methanogens and membrane-bound HdrED in Methanosarcina species. In methanotrophs and methyltrophs methane is oxidized to form formaldehyde, which is at the diverging point for further oxidation to CO2 for energy source and assimilation for biosynthesis. There are three pathways that convert formaldehyde to C2 or C3 compounds: serine pathway, ribulose monophosphate pathway, and xylulose monophosphate pathway. The first two pathways are found in prokaryotes and the third is found in yeast. As a special case of methylotrophs, various amines can be used as carbon sources in trimethylamine metabolism.

Serine biosynthesis, glycerate-3P => serine (module M00020, complete in this genome):
Step 1: 3-Phospho-D-glycerate => 3-Phosphonooxypyruvate. 3-Phospho-D-glycerate + NAD+ <=> 3-Phosphonooxypyruvate + NADH + H+ (R01513, EC 1.1.1.95). Catalysed by D-3-phosphoglycerate dehydrogenase / 2-oxoglutarate reductase: IC762_08275, IC762_11275, IC762_11310, IC762_13230, IC762_14660, IC762_18595, IC762_26470, IC762_29035, IC762_29080, serA (IC762_07355).
Step 2: 3-Phosphonooxypyruvate => O-Phospho-L-serine. O-Phospho-L-serine + 2-Oxoglutarate <=> 3-Phosphonooxypyruvate + L-Glutamate (R04173, EC 2.6.1.52). Catalysed by phosphoserine aminotransferase: IC762_29085.
Step 3: O-Phospho-L-serine => L-Serine. O-Phospho-L-serine + H2O <=> L-Serine + Orthophosphate (R00582, EC 3.1.3.3). Catalysed by phosphoserine phosphatase: serB (IC762_26330).

Formaldehyde assimilation, serine pathway (module M00346, partly present):
Step 1: Glycine => L-Serine. 5,10-Methylenetetrahydrofolate + Glycine + H2O <=> Tetrahydrofolate + L-Serine (R00945, EC 2.1.2.1). Catalysed by glycine hydroxymethyltransferase: IC762_20550.
Step 2: L-Serine => Hydroxypyruvate. L-Serine + Glyoxylate <=> Hydroxypyruvate + Glycine (R00588, EC 2.6.1.45). Catalysed by alanine-glyoxylate transaminase / serine-glyoxylate transaminase / serine-pyruvate transaminase: IC762_25180, IC762_25190, IC762_02370.
Step 3: Hydroxypyruvate => D-Glycerate. Reaction R01388. No gene is listed for this step.
Step 4: D-Glycerate => 2-Phospho-D-glycerate. D-Glycerate + ATP <=> 2-Phospho-D-glycerate + ADP (R08572, EC 2.7.1.165). Catalysed by glycerate 2-kinase: IC762_33930.
Step 5: 2-Phospho-D-glycerate <=> Phosphoenolpyruvate. 2-Phospho-D-glycerate <=> Phosphoenolpyruvate + H2O (R00658, EC 4.2.1.11). Catalysed by enolase 1/2/3: eno (IC762_19440).
Step 6: Phosphoenolpyruvate => Oxaloacetate. Orthophosphate + Oxaloacetate <=> H2O + Phosphoenolpyruvate + CO2 (R00345, EC 4.1.1.31). Catalysed by phosphoenolpyruvate carboxylase: ppc (IC762_11475).
Step 7: Oxaloacetate => (S)-Malate. (S)-Malate + NAD+ <=> Oxaloacetate + NADH + H+ (R00342, EC 1.1.1.37). Catalysed by malate dehydrogenase: mdh (IC762_01930).
Step 8: (S)-Malate => L-Malyl-CoA. Reaction R01256. No gene is listed for this step.
Step 9: L-Malyl-CoA => Glyoxylate. Reaction R00473. No gene is listed for this step.
Step 10: Glyoxylate => Glycine. Reaction R00588 (IC762_25180, IC762_25190, IC762_02370), as in step 2 of module M00346.

Formaldehyde assimilation, xylulose monophosphate pathway (module M00344, partly present):
Step 1: Formaldehyde => Glycerone. Reaction R01440. No gene is listed for this step.
Step 2: Glycerone => Glycerone phosphate. Reaction R01011. No gene is listed for this step.
Step 3: Glycerone phosphate <=> D-Fructose 1,6-bisphosphate. D-Fructose 1,6-bisphosphate <=> Glycerone phosphate + D-Glyceraldehyde 3-phosphate (R01068, EC 4.1.2.13). Catalysed by fructose-bisphosphate aldolase, class I: IC762_05180; fructose-bisphosphate aldolase, class II: IC762_13385, IC762_05185.
Step 4: D-Fructose 1,6-bisphosphate => D-Fructose 6-phosphate. D-Fructose 1,6-bisphosphate + H2O <=> D-Fructose 6-phosphate + Orthophosphate (R00762, EC 3.1.3.11). Catalysed by fructose-1,6-bisphosphatase I: IC762_13370; fructose-1,6-bisphosphatase II / sedoheptulose-1,7-bisphosphatase: glpX (IC762_17120).

Further reactions:
Acetate <=> Acetyl-CoA. ATP + Acetate + CoA <=> AMP + Diphosphate + Acetyl-CoA (R00235, EC 6.2.1.1). Catalysed by acetyl-CoA synthetase: IC762_15280, acs (IC762_01275), IC762_06985.
(2R)-3-Sulfolactate => 3-Sulfopyruvate. (2R)-3-Sulfolactate + NAD+ <=> 3-Sulfopyruvate + NADH + H+ (R07136, EC 1.1.1.37). Catalysed by malate dehydrogenase: mdh.
Methanol => Formaldehyde. Methanol + 2 Ferricytochrome cL <=> Formaldehyde + 2 Ferrocytochrome cL + 2 H+ (R01146, EC 1.1.2.10). Catalysed by lanthanide-dependent methanol dehydrogenase: IC762_25695.
L-Serine => 5,10-Methylenetetrahydromethanopterin. L-Serine + 5,6,7,8-Tetrahydromethanopterin <=> 5,10-Methylenetetrahydromethanopterin + Glycine + H2O (R09099, EC 2.1.2.1). Catalysed by glycine hydroxymethyltransferase: IC762_20550.
2-Phospho-D-glycerate <=> 3-Phospho-D-glycerate (R01518, EC 5.4.2.11). Catalysed by 2,3-bisphosphoglycerate-dependent phosphoglycerate mutase: IC762_00730.
Formate => CO2. Formate + NAD+ <=> H+ + CO2 + NADH (R00519, EC 1.17.1.9). Catalysed by formate dehydrogenase major subunit: fdhF (IC762_13065), fdhF (IC762_23420); formate dehydrogenase iron-sulfur subunit: IC762_13070; formate dehydrogenase subunit delta: IC762_13055; formate dehydrogenase subunit gamma: IC762_13075; formate dehydrogenase beta subunit: IC762_23425.
Formaldehyde <=> S-(Hydroxymethyl)glutathione. Glutathione + Formaldehyde <=> S-(Hydroxymethyl)glutathione (R06982, EC 4.4.1.22). Catalysed by S-(hydroxymethyl)glutathione synthase: gfa (IC762_25680).
S-(Hydroxymethyl)glutathione => S-Formylglutathione. S-(Hydroxymethyl)glutathione + NAD+ <=> S-Formylglutathione + NADH + H+ (R06983, EC 1.1.1.284). Catalysed by S-(hydroxymethyl)glutathione dehydrogenase / alcohol dehydrogenase: IC762_25685, IC762_33140.
S-Formylglutathione => Formate. S-Formylglutathione + H2O <=> Formate + Glutathione (R00527, EC 3.1.2.12). Catalysed by S-formylglutathione hydrolase: fghA (IC762_25720).

Modules complete in this genome:
Serine biosynthesis, glycerate-3P => serine (M00020)
